AGORA2 Escherichia coli KTE128: Ubiquinone and other terpenoid-quinone biosynthesis
Organism: Escherichia coli KTE128
28 reactions and 18 genes.

1. oxidoreductase, EC 1.14.13.-
   2-Octaprenyl-3-methyl-6-methoxy-1,4-benzoquinone + Nicotinamide adenine dinucleotide phosphate - reduced + O2 => Water + Nicotinamide adenine dinucleotide phosphate + 2-Octaprenyl-3-methyl-5-hydroxy-6-methoxy-1,4-benzoquinone  (cytosol)
   Genes: 1169383.3.833_16.peg

2. 3-demethylubiquinone-9 3-o-methyltransferase, EC 2.1.1.64
   S-Adenosyl-L-methionine + 2-Octaprenyl-3-methyl-5-hydroxy-6-methoxy-1,4-benzoquinone <=> S-Adenosyl-L-homocysteine + Ubiquinone-8  (cytosol)
   Genes: 1169383.3.2463_11.peg or 1169383.3.2463_11.peg or 1169383.3.4688_11.peg or 1169383.3.4688_11.peg

3. S-adenosylmethione,2-demthylmenaquinone methyltransferase (menaquinone 7)
   S-Adenosyl-L-homocysteine + Menaquinol 7 + Nicotinamide adenine dinucleotide phosphate => 2-Demethylmenaquinone 7 + S-Adenosyl-L-methionine + Nicotinamide adenine dinucleotide phosphate - reduced  (cytosol)

4. 1,4-dihydroxy-2-naphthoate polyprenyltransferase, EC 2.5.1.74
   2-Demethylmenaquinone 7 + Carbon dioxide + Nicotinamide adenine dinucleotide - reduced + Diphosphate => 1,4-Dihydroxy-2-naphthoate + all-trans-Heptaprenyl diphosphate + Nicotinamide adenine dinucleotide  (cytosol)

5. 1,4-dihydroxy-2-naphthoate octaprenyltransferase
   1,4-Dihydroxy-2-naphthoate + all-trans-Octaprenyl diphosphate => 2-Demethylmenaquinone 8 + Carbon dioxide + proton + Diphosphate  (cytosol)
   Genes: 1169383.3.4283.peg

6. S-adenosylmethione:2-demthylmenaquinone methyltransferase (menaquinone 8)
   2-Demethylmenaquinone 8 + S-Adenosyl-L-methionine <=> S-Adenosyl-L-homocysteine + proton + Menaquinone 8  (cytosol)
   Genes: 1169383.3.4142.peg

7. 1,4-dihydroxy-2-naphthoate octaprenyltransferase, EC 2.5.1.74
   1,4-Dihydroxy-2-naphthoate + proton + all-trans-Octaprenyl diphosphate => 2-Demethylmenaquinol 8 + Carbon dioxide + Diphosphate  (cytosol)

8. S-adenosylmethione:2-demthylmenaquinole methyltransferase (menaquinone 8), EC 2.1.1.163
   2-Demethylmenaquinol 8 + S-Adenosyl-L-methionine => S-Adenosyl-L-homocysteine + proton + Menaquinol 8  (cytosol)

9. 3-Dimethylubiquinonol 3-methyltransferase, EC 2.1.1.64
   2-Octaprenyl-3-methyl-5-hydroxy-6-methoxy-1,4-benzoquinol + S-Adenosyl-L-methionine => S-Adenosyl-L-homocysteine + proton + Ubiquinol-8  (cytosol)

10. 2-octaprenyl-6-hydroxyphenol methylase, EC 2.1.1.222, 2.1.1.64
   2-Octaprenyl-6-hydroxyphenol + S-Adenosyl-L-methionine => 2-Octaprenyl-6-methoxyphenol + S-Adenosyl-L-homocysteine + proton  (cytosol)
   Genes: 1169383.3.2463_11.peg or 1169383.3.2463_11.peg or 1169383.3.4688_11.peg or 1169383.3.4688_11.peg

11. 2-octaprenyl-6-methoxyphenol hydroxylase, EC 1.14.13.-
   2-Octaprenyl-6-methoxyphenol + O2 => 2-Octaprenyl-6-methoxy-1,4-benzoquinone + Water  (cytosol)
   Genes: 1169383.3.3136.peg

12. 2-octaprenyl-6-methoxyphenol hydroxylase (anaerobic), EC 1.14.13.-
   2-Octaprenyl-6-methoxyphenol + 2 ATP + 3 Water + Nicotinamide adenine dinucleotide => 2-Octaprenyl-6-methoxy-1,4-benzoquinol + 2 ADP + 3 proton + Nicotinamide adenine dinucleotide - reduced + 2 hydrogenphosphate  (cytosol)

13. 2-Octaprenyl-6-methoxy-benzoquinol methylase, EC 2.1.1.201
   2-Octaprenyl-6-methoxy-1,4-benzoquinol + S-Adenosyl-L-methionine => 2-Octaprenyl-3-methyl-6-methoxy- 1,4-benzoquinol + S-Adenosyl-L-homocysteine + proton  (cytosol)

14. 2-Octaprenyl-3-methyl-6-methoxy-1,4-benzoquinol hydroxylase (anaerobic), EC 1.14.13.-
   2-Octaprenyl-3-methyl-6-methoxy- 1,4-benzoquinol + 2 ATP + 3 Water + Nicotinamide adenine dinucleotide => 2-Octaprenyl-3-methyl-5-hydroxy-6-methoxy-1,4-benzoquinol + 2 ADP + 3 proton + Nicotinamide adenine dinucleotide - reduced + 2 hydrogenphosphate  (cytosol)

15. Chorismate pyruvate lyase, EC 4.1.3.40
   chorismate => 4-hydroxybenzoate + Pyruvate  (cytosol)
   Genes: 1169383.3.4390_1.peg

16. Hydroxybenzoate octaprenyltransferase, EC 2.5.1.39
   4-hydroxybenzoate + all-trans-Octaprenyl diphosphate => 3-Octaprenyl-4-hydroxybenzoate + Diphosphate  (cytosol)
   Genes: 1169383.3.4391_4.peg

17. Octaprenyl-hydroxybenzoate decarboxylase, EC 4.1.1.-
   3-Octaprenyl-4-hydroxybenzoate + proton => 2-Octaprenylphenol + Carbon dioxide  (cytosol)
   Genes: 1169383.3.4150_6.peg

18. R04987, EC 1.14.13.-
   2-Octaprenylphenol + proton + Nicotinamide adenine dinucleotide phosphate - reduced + O2 => 2-Octaprenyl-6-hydroxyphenol + Water + Nicotinamide adenine dinucleotide phosphate  (cytosol)
   Genes: 1169383.3.3135.peg

19. 2-Octaprenylphenol hydroxylase (anaerobic)
   2-Octaprenylphenol + 2 ATP + 3 Water + Nicotinamide adenine dinucleotide => 2-Octaprenyl-6-hydroxyphenol + 2 ADP + 3 proton + Nicotinamide adenine dinucleotide - reduced + 2 hydrogenphosphate  (cytosol)

20. 2 succinyl 6 hydroxy 2 4 cyclohexadiene 1 carboxylate synthase, EC 4.2.99.20, 2.2.1.9
   2-Oxoglutarate + proton + Isochorismate <=> 2-Succinyl-6-hydroxy-2,4-cyclohexadiene-1-carboxylate + Carbon dioxide + Pyruvate  (cytosol)

21. O-succinylbenzoate-CoA synthase, EC 4.2.1.-
   2-Succinyl-6-hydroxy-2,4-cyclohexadiene-1-carboxylate => Water + o-Succinylbenzoate  (cytosol)
   Genes: 1169383.3.2495.peg

22. o-succinylbenzoate-CoA ligase, EC 6.2.1.26
   ATP + Coenzyme A + o-Succinylbenzoate => AMP + Diphosphate + O-Succinylbenzoyl-CoA  (cytosol)
   Genes: 1169383.3.2494.peg

23. 1,4-dihydroxy-2-naphthoyl-CoA synthase
   proton + O-Succinylbenzoyl-CoA => 1,4-Dihydroxy-2-naphthoyl-CoA + Water  (cytosol)
   Genes: WIQ_RS11620

24. 1,4-dihydroxy-2-naphthoyl-CoA hydrolase
   1,4-Dihydroxy-2-naphthoyl-CoA + Water => Coenzyme A + 1,4-Dihydroxy-2-naphthoate + proton  (cytosol)
   Genes: 1169383.3.1885.peg

25. naphthoate synthase, EC 4.1.3.36
   O-Succinylbenzoyl-CoA => Coenzyme A + 1,4-Dihydroxy-2-naphthoate  (cytosol)
   Genes: 1169383.3.2496.peg

26. isochorismate synthase, EC 5.4.99.6
   chorismate <=> Isochorismate  (cytosol)
   Genes: 1169383.3.2499.peg

27. 2-succinyl-5-enolpyruvyl-6-hydroxy-3-cyclohexene-1-carboxylic-acid synthase, EC 2.2.1.9
   2-Oxoglutarate + proton + Isochorismate => 2-Succinyl-5-enolpyruvyl-6-hydroxy-3-cyclohexene-1-carboxylate + Carbon dioxide  (cytosol)
   Genes: 1169383.3.2498.peg

28. 2-succinyl-6-hydroxy-2,4-cyclohexadiene-1-carboxylate synthase, EC 4.2.99.20
   2-Succinyl-5-enolpyruvyl-6-hydroxy-3-cyclohexene-1-carboxylate => 2-Succinyl-6-hydroxy-2,4-cyclohexadiene-1-carboxylate + Pyruvate  (cytosol)
   Genes: 1169383.3.2497.peg